One subsystem of KBase model GCF_001281045.1, a genome-scale metabolic model of Spiroplasma cantharicola: 11 reactions and 1 gene.
The model file names no subsystems; reactions are grouped by the subsystem or pathway that their identifiers have in BiGG, VMH, KEGG or MetaCyc, so a group may be only a fragment of its pathway.

1. L-Tyrosine:2-oxoglutarate aminotransferase, EC 2.6.1.1, 2.6.1.5, 2.6.1.57
   2-Oxoglutarate + L-Tyrosine <=> L-Glutamate + p-hydroxyphenylpyruvate  (cytosol)
   Genes: SCANT_RS01155

2. (1R,6R)-6-hydroxy-2-succinylcyclohexa-2,4-diene-1-carboxylate hydrolyase (2-succinylbenzoate-forming), EC 4.2.1.113
   SHCHC => H2O + Succinylbenzoate  (cytosol)

3. O-Succinylbenzoate:CoA ligase (AMP-forming), EC 6.2.1.26
   ATP + CoA + Succinylbenzoate => PPi + AMP + H+ + Succinylbenzoyl-CoA  (cytosol)

4. O-Succinylbenzoyl-CoA 1,4-dihydroxy-2-naphthoate-lyase, EC 4.1.3.36
   Succinylbenzoyl-CoA => CoA + 1-4-Dihydroxy-2-naphthoate  (cytosol)

5. S-adenosyl-L-methionine:3-(all-trans-octaprenyl)benzene-1,2-diol 2-O-methyltransferase, EC 2.1.1.222
   S-Adenosyl-L-methionine + 2-Octaprenyl-6-hydroxyphenol => S-Adenosyl-homocysteine + H+ + 2-Octaprenyl-6-methoxyphenol  (cytosol)

6. all-trans-octaprenyl-diphosphate:4-hydroxybenzoate 3-octaprenyltransferase, EC 2.5.1.-, 2.5.1.39
   4-Hydroxybenzoate + Farnesylfarnesylgeraniol => PPi + H+ + 3-Octaprenyl-4-hydroxybenzoate  (cytosol)

7. 3-octaprenyl-4-hydroxybenzoate carboxy-lyase, EC 4.1.1.-
   H+ + 3-Octaprenyl-4-hydroxybenzoate => CO2 + 2-Octaprenylphenol  (cytosol)

8. trans-cinnamate,NADPH:oxygen oxidoreductase (4-hydroxylating), EC 1.14.13.11
   H2O + NADP + 4-Coumarate => NADPH + O2 + H+ + (E)-Cinnamate  (cytosol)

9. rxn03397_c0, EC 2.1.1.201
   S-Adenosyl-L-methionine + 2-Octaprenyl-6-methoxy-1,4-benzoquinone => S-Adenosyl-homocysteine + H+ + 2-Octaprenyl-3-methyl-6-methoxy-1,4-benzoquinone  (cytosol)

10. 2-Octaprenyl-3-methyl-6-methoxy-1,4-benzoquinone ,NADPH2:oxygen oxidoreductase, EC 1.14.13.-
   NADPH + O2 + H+ + 2-Octaprenyl-3-methyl-6-methoxy-1,4-benzoquinone => H2O + NADP + 2-Octaprenyl-3-methyl-5-hydroxy-6-methoxy-1,4-benzoquinone  (cytosol)

11. 3-demethylubiquinone-9 3-o-methyltransferase, EC 2.1.1.64
   S-Adenosyl-L-methionine + 2-Octaprenyl-3-methyl-5-hydroxy-6-methoxy-1,4-benzoquinone => S-Adenosyl-homocysteine + H+ + Ubiquinone-8  (cytosol)

Subsystem: Ubiquinone and other terpenoid-quinone biosynthesis